EMBL GEMs Atopobium vaginae DSM 15829: Pentose phosphate pathway
Organism: Atopobium vaginae DSM 15829
7 reactions and 9 genes.
The model file names no subsystems; reactions are grouped by the subsystem or pathway that their identifiers have in BiGG, VMH, KEGG or MetaCyc, so a group may be only a fragment of its pathway.

reaction | equation | compartment | EC | gene rule | PMID
FBA3: Sedoheptulose 1,7-bisphosphate D-glyceraldehyde-3-phosphate-lyase | Sedoheptulose 1,7-bisphosphate <-> Dihydroxyacetone phosphate + D-Erythrose 4-phosphate | cytosol | 4.1.2.13 | I6G91_RS03335 [WP_006303114_1] or I6G91_RS03375 [WP_029575144_1] | -
TALA: Transaldolase | Glyceraldehyde 3-phosphate + Sedoheptulose 7-phosphate <-> D-Erythrose 4-phosphate + D-Fructose 6-phosphate | cytosol | 2.2.1.2 | I6G91_RS03860 [WP_006302166_1] or I6G91_RS00620 [WP_006302617_1] | -
TKT2: Transketolase | D-Erythrose 4-phosphate + D-Xylulose 5-phosphate <-> D-Fructose 6-phosphate + Glyceraldehyde 3-phosphate | cytosol | 2.2.1.1 | I6G91_RS05210 [WP_006302324_1] and I6G91_RS05205 [WP_010241900_1] | -
TKT1: Transketolase | Alpha-D-Ribose 5-phosphate + D-Xylulose 5-phosphate <-> Glyceraldehyde 3-phosphate + Sedoheptulose 7-phosphate | cytosol | 2.2.1.1 | I6G91_RS05210 [WP_006302324_1] and I6G91_RS05205 [WP_010241900_1] | -
GND: Phosphogluconate dehydrogenase | 6-Phospho-D-gluconate + Nicotinamide adenine dinucleotide phosphate -> CO2 + Nicotinamide adenine dinucleotide phosphate - reduced + D-Ribulose 5-phosphate | cytosol | 1.1.1.44 | gnd [WP_006302297_1] | -
RPE: Ribulose 5-phosphate 3-epimerase | D-Ribulose 5-phosphate <-> D-Xylulose 5-phosphate | cytosol | 5.1.3.1 | rpe [WP_006303190_1] | -
RPI: Ribose-5-phosphate isomerase | Alpha-D-Ribose 5-phosphate <-> D-Ribulose 5-phosphate | cytosol | 5.3.1.6 | rpiB [WP_006303283_1] | -

Genes: I6G91_RS03335, I6G91_RS03375, gnd, rpe, rpiB, I6G91_RS03860, I6G91_RS00620, I6G91_RS05210, I6G91_RS05205